Alanine, aspartate and glutamate metabolism in Yersinia enterocolitica serotype O:8 / biotype 1B (strain 8081)
Subsystem of Path2Models BMID000000141008, a genome-scale metabolic model of Yersinia enterocolitica serotype O:8 / biotype 1B (strain 8081). It holds 30 reactions and 31 genes.
The model assigns no subsystems; reactions are grouped by the KEGG pathway of their KEGG reaction, so a group may be only a fragment of its pathway. Arrows are two-way because the pipeline did not curate directions.

1. 5-phosphoribosylamine:diphosphate phospho-alpha-D-ribosyltransferase (glutamate-amidating) (MNXR55597_i), EC 2.4.2.14
   H2O + L-glutamine zwitterion + 5-phosphoribosyl diphosphate ⇌ diphosphate(3-) + 5-phosphonato-D-ribosylaminium(1-) + L-glutamate  (intracellular)
   Genes: YE1315

2. hydrogen-carbonate:L-glutamine amido-ligase (ADP-forming, carbamate-phosphorylating) (MNXR33037_i), EC 6.3.5.5
   H2O + 2 ATP + L-glutamine zwitterion + bicarbonate ⇌ 2 H(+) + carbamoyl phosphate(2-) + 2 ADP + L-glutamate + phosphate  (intracellular)
   Genes: YE0621 or YE0622

3. carbamoyl-phosphate:L-aspartate carbamoyltransferase (MNXR856_i), EC 2.1.3.2
   H(+) + N-carbamoyl-L-aspartate(2-) + phosphate ⇌ carbamoyl phosphate(2-) + L-aspartate(1-)  (intracellular)
   Genes: YE3766 or YE3767

4. IMP:L-aspartate ligase (GDP-forming) (MNXR54990_i), EC 6.3.4.4
   H(+) + IMP(2-) + L-aspartate(1-) + GTP ⇌ 2 H(+) + GDP(2-) + N(6)-(1,2-dicarboxylatoethyl)-AMP(4-) + phosphate  (intracellular)
   Genes: YE0382

5. N6-(1,2-dicarboxyethyl)AMP AMP-lyase (fumarate-forming) (MNXR514_i), EC 4.3.2.2
   AMP + fumarate(2-) ⇌ N(6)-(1,2-dicarboxylatoethyl)-AMP(4-)  (intracellular)
   Genes: YE1720

6. L-aspartate:ammonia ligase (AMP-forming) (MNXR844_i), EC 6.3.1.1, 6.3.5.4
   H(+) + diphosphate(3-) + AMP + L-asparagine zwitterion ⇌ NH4(+) + ATP + L-aspartate(1-)  (intracellular)
   Genes: YE0003 or YE1535 or YE2261 or YE2983

7. L-aspartate:L-glutamine amido-ligase (AMP-forming) (MNXR33036_i), EC 6.3.5.4
   H2O + ATP + L-glutamine zwitterion + L-aspartate(1-) ⇌ H(+) + diphosphate(3-) + AMP + L-asparagine zwitterion + L-glutamate  (intracellular)
   Genes: YE2983 or YE0003 or YE1535 or YE2261 or YE3735 or YE3736

8. L-Asparagine amidohydrolase (MNXR842_i), EC 3.5.1.1, 3.5.1.38, 3.5.5.4
   NH4(+) + L-aspartate(1-) ⇌ L-asparagine zwitterion + H2O  (intracellular)
   Genes: YE1535 or YE2261 or YE0003 or YE2983

9. L-Aspartate:2-oxoglutarate aminotransferase (MNXR32641_i), EC 2.6.1.1
   oxaloacetate + L-glutamate ⇌ 2-oxoglutarate + L-aspartate(1-)  (intracellular)
   Genes: YE1561 or YE1341

10. L-Alanine:2-oxoglutarate aminotransferase (MNXR32635_i), EC 2.6.1.2
   pyruvate + L-glutamate ⇌ 2-oxoglutarate + L-alanine zwitterion  (intracellular)
   Genes: YE1341 or YE1561

11. L-Glutamate:NADP+ oxidoreductase (transaminating) (MNXR31609_i), EC 1.4.1.13
   H(+) + 2-oxoglutarate + L-glutamine zwitterion + NADPH ⇌ NADP(+) + 2 L-glutamate  (intracellular)
   Genes: YE3735 or YE3736 or YE1561 or YE4051 or YE2983

12. L-glutamate:NAD+ oxidoreductase (transaminating) (MNXR31608_i), EC 1.4.1.14
   H(+) + NADH(2-) + 2-oxoglutarate + L-glutamine zwitterion ⇌ NAD(+) + 2 L-glutamate  (intracellular)
   Genes: YE3735 or YE3736 or YE1561 or YE4051 or YE2983

13. L-Glutamate:NADP+ oxidoreductase (deaminating) (MNXR33333_i), EC 1.4.1.13, 1.4.1.2, 1.4.1.3, 1.4.1.4
   H2O + NADP(+) + L-glutamate ⇌ H(+) + NH4(+) + 2-oxoglutarate + NADPH  (intracellular)
   Genes: YE4051 or YE1561 or YE3735 or YE3736

14. L-glutamate:NAD+ oxidoreductase (deaminating) (MNXR32818_i), EC 1.4.1.2, 1.4.1.3, 1.4.1.4
   H2O + NAD(+) + L-glutamate ⇌ H(+) + NADH(2-) + NH4(+) + 2-oxoglutarate  (intracellular)
   Genes: YE4051 or YE1561 or YE3735 or YE3736

15. Succinate-semialdehyde:NAD+ oxidoreductase (MNXR4909_i), EC 1.2.1.16, 1.2.1.24
   2 H(+) + NADH(2-) + succinate(2-) ⇌ 4-oxobutanoate + H2O + NAD(+)  (intracellular)
   Genes: YE3793

16. (S)-1-pyrroline-5-carboxylate:NAD+ oxidoreductase (MNXR32068_i), EC 1.5.1.-, 1.5.1.12
   2 H2O + (S)-1-pyrroline-5-carboxylate + NAD(+) ⇌ H(+) + NADH(2-) + L-glutamate  (intracellular)
   Genes: YE1933

17. L-glutamate 1-carboxy-lyase (4-aminobutanoate-forming) (MNXR31600_i), EC 4.1.1.15, 4.1.1.19
   H(+) + L-glutamate ⇌ CO(2) + 4-aminobutanoate  (intracellular)
   Genes: YE3693

18. L-Glutamate:ammonia ligase (ADP-forming) (MNXR32767_i), EC 6.3.1.2
   H(+) + L-glutamine zwitterion + ADP + phosphate ⇌ NH4(+) + ATP + L-glutamate  (intracellular)
   Genes: YE0027 or YE2500 or YE3440 or YE3691

19. L-Glutamine amidohydrolase (MNXR32746_i), EC 1.4.1.13, 1.4.7.1, 3.5.1.2, 3.5.1.38, 4.3.3.6, 6.3.5.4, 6.3.5.5
   H2O + L-glutamine zwitterion ⇌ NH4(+) + L-glutamate  (intracellular)
   Genes: YE2500 or YE3440 or YE3691 or YE0027

20. (S)-1-pyrroline-5-carboxylate:NADP+ oxidoreductase (MNXR32829_i), EC 1.5.1.12
   2 H2O + (S)-1-pyrroline-5-carboxylate + NADP(+) ⇌ H(+) + NADPH + L-glutamate  (intracellular)
   Genes: YE1933

21. L-glutamine:D-fructose-6-phosphate isomerase (deaminating) (MNXR37162_i), EC 2.6.1.16
   L-glutamine zwitterion + beta-D-fructofuranose 6-phosphate(2-) ⇌ 2-ammonio-2-deoxy-D-glucopyranose 6-phosphate(1-) + L-glutamate  (intracellular)
   Genes: YE4203 or YE1714 or YE2979

22. L-Aspartic acid:oxygen oxidoreductase (deaminating) (MNXR863_i), EC 1.4.3.15, 1.4.3.16, 1.4.3.2
   H2O + dioxygen + L-aspartate(1-) ⇌ NH4(+) + hydrogen peroxide + oxaloacetate  (intracellular)
   Genes: YE1009

23. L-Aspartate ammonia-lyase (MNXR869_i), EC 3.5.1.38, 4.3.1.1
   NH4(+) + fumarate(2-) ⇌ L-aspartate(1-)  (intracellular)
   Genes: YE0351

24. aspartate racemase (MNXR6487_i), EC 5.1.1.13
   D-aspartate(1-) ⇌ L-aspartate(1-)  (intracellular)
   Genes: YE1289

25. L-Citrulline:L-aspartate ligase (AMP-forming) (MNXR783_i), EC 6.3.4.5
   H(+) + diphosphate(3-) + AMP + (N(omega)-L-arginino)succinate(1-) ⇌ L-citrulline zwitterion + ATP + L-aspartate(1-)  (intracellular)
   Genes: YE2680

26. L-alanine:oxaloacetate aminotransferase (MNXR14595_i), EC 2.6.1.12
   pyruvate + L-aspartate(1-) ⇌ L-alanine zwitterion + oxaloacetate  (intracellular)
   Genes: YE1341

27. L-Alanine:glyoxylate aminotransferase (MNXR574_i), EC 2.6.1.44
   pyruvate + glycine ⇌ L-alanine zwitterion + glyoxylate  (intracellular)
   Genes: YE1341

28. L-Alanine:NAD+ oxidoreductase (deaminating) (MNXR621_i), EC 1.4.1.1
   H2O + L-alanine zwitterion + NAD(+) ⇌ H(+) + NADH(2-) + NH4(+) + pyruvate  (intracellular)
   Genes: YE1341

29. Succinate-semialdehyde:NADP+ oxidoreductase (MNXR4910_i), EC 1.2.1.16, 1.2.1.79
   2 H(+) + succinate(2-) + NADPH ⇌ 4-oxobutanoate + H2O + NADP(+)  (intracellular)
   Genes: YE3793

30. 2-(Nomega-L-arginino)succinate arginine-lyase (fumarate-forming) (MNXR782_i), EC 4.3.2.1
   L-argininium(1+) + fumarate(2-) ⇌ (N(omega)-L-arginino)succinate(1-)  (intracellular)
   Genes: YE0121

Genes: YE1315, YE1720, YE0382, YE0621, YE0622, YE3766, YE3767, YE0003, YE1535, YE2261, YE2983, YE3735, YE3736, YE1289, YE1009, YE1561, YE1341, YE2680, YE0351, YE0121, YE3793, YE4051, YE3693, YE0027, YE2500, YE3440, YE3691, YE1933, YE4203, YE1714, YE2979